One subsystem of 28123.0 (lanl/friendlyNets), a genome-scale metabolic model of Porphyromonas asaccharolytica: 6 reactions and 5 genes.
The model file names no subsystems; reactions are grouped by the subsystem or pathway that their identifiers have in BiGG, VMH, KEGG or MetaCyc, so a group may be only a fragment of its pathway.

1. (2S,3S)-3-hydroxy-2-methylbutanoyl-CoA:NAD+ oxidoreductase, EC 1.1.1.178, 1.1.1.35
   2-methyl-3-hydroxy-butyryl-CoA + NAD <=> 2-Methylacetoacetyl-CoA + NADH + H+  (cytosol)
   Genes: EFR33969.1

2. L-Isoleucine:2-oxoglutarate aminotransferase, EC 2.6.1.42
   2-Oxoglutarate + L-Isoleucine <=> 3MOP + L-Glutamate  (cytosol)
   Genes: EFR33920.1

3. L-Valine:2-oxoglutarate aminotransferase, EC 2.6.1.42, 2.6.1.6
   L-Valine + 2-Oxoglutarate <=> 3-Methyl-2-oxobutanoate + L-Glutamate  (cytosol)
   Genes: EFR33920.1

4. L-Leucine:2-oxoglutarate aminotransferase, EC 2.6.1.42, 2.6.1.6, 2.6.1.67
   2-Oxoglutarate + L-Leucine <=> 4MOP + L-Glutamate  (cytosol)
   Genes: EFR33920.1

5. Methylmalonyl-CoA epimerase, EC 5.1.99.1
   L-methylmalonyl-CoA <=> D-methylmalonyl-CoA  (cytosol)
   Genes: EFR35336.1

6. (R)-Methylmalonyl-CoA CoA-carbonylmutase, EC 5.4.99.2
   L-methylmalonyl-CoA <=> Succinyl-CoA  (cytosol)
   Genes: EFR35116.1 or EFR35122.1

Subsystem: Valine, leucine and isoleucine degradation